One subsystem of AGORA2 Escherichia coli 99 0816, a genome-scale metabolic model of Escherichia coli 99 0816, version 2.01: 14 reactions and 19 genes.

reaction | equation | compartment | EC | gene rule | PMID
Alanine Racemase | L-alanine <-> D-alanine | cytosol | 5.1.1.1 | 1005430.3.1553.peg or 1005430.3.4796.peg | -
D-alanine--D-alanine ligase (EC 6.3.2.4) | 2 D-alanine + ATP -> ADP + D-Alanyl-D-alanine + proton + hydrogenphosphate | cytosol | 6.3.2.4 | - | -
D-Amino acid dehydrogenase | D-alanine + Flavin adenine dinucleotide oxidized + Water -> Flavin adenine dinucleotide reduced + Ammonium + Pyruvate | cytosol | 1.4.99.1 | WP_001686129.1 or BC70_RS16645 | -
N-Acetyl-L-Aspartate Amidohydrolase | N-acetyl-L-aspartate(2-) + Water -> Acetate + L-aspartate | cytosol | 3.5.1.15 | BC70_RS13915 | -
Argininosuccinate Synthase | L-aspartate + ATP + L-citrulline -> AMP + N(omega)-(L-Arginino)succinate + proton + Diphosphate | cytosol | 6.3.4.5 | 1005430.3.3815_23.peg | -
Argininosuccinate Lyase | N(omega)-(L-Arginino)succinate <-> L-arginine + Fumarate | cytosol | 4.3.2.1 | 1005430.3.1489_25.peg or 1005430.3.3920_26.peg | -
Asparagine Synthase (Glutamine-Hydrolysing) | L-aspartate + ATP + L-glutamine + Water -> AMP + L-asparagine + L-glutamate + proton + Diphosphate | cytosol | 6.3.5.4 | 1005430.3.754_11.peg | -
L Aspartate ammonia ligase ADP forming | L-aspartate + ATP + Ammonium <-> ADP + L-asparagine + proton + hydrogenphosphate | cytosol | - | BC70_RS07235 | -
L-Asparagine:hydroxylamine gamma-aspartyltransferase | L-asparagine + proton + Hydroxylamine <-> L-Aspartylhydroxamate + Ammonium | cytosol | - | WP_000785835.1 | -
L-Asparagine Amidohydrolase / Cyanoamino Acid Metabolism / Nitrogen Metabolism Ec:3.5.1.1 Ec:3.5.1.38 | L-asparagine + Water -> L-aspartate + Ammonium | cytosol | 3.5.1.38 | 1005430.3.2159_16.peg or 1005430.3.4900_15.peg | -
asparagine synthetase | L-aspartate + ATP + Ammonium -> AMP + L-asparagine + proton + Diphosphate | cytosol | 6.3.1.1 | 1005430.3.4453.peg | -
L-aspartase | L-aspartate -> Fumarate + Ammonium | cytosol | 4.3.1.1 | BC70_RS18080 or WP_000069437.1 | -
Aspartate Transaminase | 2-Oxoglutarate + L-aspartate <-> L-glutamate + Oxaloacetate | cytosol | 2.6.1.1 | 1005430.3.2711.peg | -
threo-3-hydroxy-L-aspartate ammonia-lyase | threo-3-Hydroxy-L-aspartate <-> Ammonium + Oxaloacetate | cytosol | - | BC70_RS19965 or WP_000695037.1 | -

Subsystem: Alanine and aspartate metabolism